Transport, Outer Membrane Porin in an organism or community that the file does not name
Subsystem of SRR9275499.asm1 (Gibbons-Lab/2021_microbiome_course_data), a genome-scale metabolic model of an organism or community that the file does not name. It holds 76 reactions and 1 gene.
The model file names no subsystems; reactions are grouped by the subsystem or pathway that their identifiers have in BiGG, VMH, KEGG or MetaCyc, so a group may be only a fragment of its pathway.

reaction | equation | compartment | EC | gene rule | PMID
ABUTtex: 4-aminobutyrate transport via diffusion (extracellular to periplasm) | 4-Aminobutanoate [extracellular space] <=> 4-Aminobutanoate [periplasm] | several | - | - | -
ACGAtex: N-Acetyl-D-glucosamine transport via diffusion (extracellular to periplasm) | N-Acetyl-D-glucosamine [extracellular space] <=> N-Acetyl-D-glucosamine [periplasm] | several | - | - | -
ADEtex: Adenine transport via diffusion (extracellular to periplasm) | Adenine [extracellular space] <=> Adenine [periplasm] | several | - | - | -
AEPtex: AEP transport via diffusion extracellular to periplasm | 2-Aminoethylphosphonate [extracellular space] <=> 2-Aminoethylphosphonate [periplasm] | several | - | - | -
AKGtex: Alpha-ketoglutarate transport via diffusion (extracellular to periplasm) | 2-Oxoglutarate [extracellular space] <=> 2-Oxoglutarate [periplasm] | several | - | - | -
ALAtex: L-alanine transport via diffusion (extracellular to periplasm) | L-Alanine [extracellular space] <=> L-Alanine [periplasm] | several | - | - | -
ANHGMtex: GlcNAc-anhMurNAc transport via diffusion (extracellular to periplasm) | N-Acetyl-D-glucosamine(anhydrous)N-Acetylmuramic acid [extracellular space] <=> N-Acetyl-D-glucosamine(anhydrous)N-Acetylmuramic acid [periplasm] | several | - | - | -
ARBTtex: Arbutin transport via diffusion (extracellular to periplasm) | Arbutin [extracellular space] => Arbutin [periplasm] | several | - | - | -
ARGtex: L-arginine transport via diffusion (extracellular to periplasm) | L-Arginine [extracellular space] <=> L-Arginine [periplasm] | several | - | - | -
ASNtex: L-asparagine transport via diffusion (extracellular to periplasm) | L-Asparagine [extracellular space] <=> L-Asparagine [periplasm] | several | - | - | -
ASO3tex: Arsenite transport via diffusion (extracellular to periplasm) | Arsenite [extracellular space] <=> Arsenite [periplasm] | several | - | - | -
BALAtex: Beta-alanine transport via diffusion (extracellular to periplasm) | Beta-Alanine [extracellular space] <=> Beta-Alanine [periplasm] | several | - | - | -
CD2tex: Cadmium (Cd+2) transport via diffusion (extracellular to periplasm) | Cadmium [extracellular space] <=> Cadmium [periplasm] | several | - | - | -
CHTBStex: Chitobiose transport via diffusion (extracellular to periplasm) | N,N'-diacetylchitobiose [extracellular space] <=> N,N'-diacetylchitobiose [periplasm] | several | - | - | -
CITtex: Citrate transport via diffusion (extracellular to periplasm) | Citrate [extracellular space] <=> Citrate [periplasm] | several | - | - | -
CLBtex: Cellobiose transport transport via diffusion extracellular to periplasm | Cellobiose [extracellular space] <=> Cellobiose [periplasm] | several | - | - | -
CLtex: Chloride (Cl-1) transport via diffusion (extracellular to periplasm) | Chloride [extracellular space] <=> Chloride [periplasm] | several | - | - | -
CMtex: Chloramphenicol transport via diffusion (extracellular to periplasm) | Chloramphenicol [extracellular space] <=> Chloramphenicol [periplasm] | several | - | - | -
CO2tex: CO2 transport via diffusion (extracellular to periplasm) | CO2 [extracellular space] <=> CO2 [periplasm] | several | - | none (spontaneous) | -
CRNtex: L-carnitine transport via diffusion (extracellular to periplasm) | L-Carnitine [extracellular space] <=> L-Carnitine [periplasm] | several | - | - | -
DAPtex: 1,5-Diaminopentane transport via diffusion (extracellular to periplasm) | 1,5-Diaminopentane [extracellular space] <=> 1,5-Diaminopentane [periplasm] | several | - | - | -
DCAtex: Decanoate transport via diffusion (extracellular to periplasm) | Decanoate (n-C10:0) [extracellular space] <=> Decanoate (n-C10:0) [periplasm] | several | - | - | -
DSERtex: D-serine transport via diffusion (extracellular to periplasm) | D-Serine [extracellular space] <=> D-Serine [periplasm] | several | - | - | -
ETHAtex: Ethanolamine transport via diffusion (extracellular) | Ethanolamine [extracellular space] <=> Ethanolamine [periplasm] | several | - | - | -
FE2tex: Iron (II) transport via diffusion (extracellular to periplasm) | Fe2+ [extracellular space] <=> Fe2+ [periplasm] | several | - | - | -
FE3tex: Iron (III) transport via diffusion (extracellular to periplasm) | Iron (Fe3+) [extracellular space] <=> Iron (Fe3+) [periplasm] | several | - | - | -
G3PCtex: Glycero-3-phosphocholine transport via diffusion (extracellular to periplasm) | Sn-Glycero-3-phosphocholine [extracellular space] <=> Sn-Glycero-3-phosphocholine [periplasm] | several | - | - | -
G3PEtex: Glycero-3-phosphoethanolamine transport via diffusion (extracellular to periplasm) | Sn-Glycero-3-phosphoethanolamine [extracellular space] <=> Sn-Glycero-3-phosphoethanolamine [periplasm] | several | - | - | -
G3PItex: Glycero-3-phospho-1-inositol transport via diffusion (extracellular to periplasm) | Sn-Glycero-3-phospho-1-inositol [extracellular space] <=> Sn-Glycero-3-phospho-1-inositol [periplasm] | several | - | - | -
G3PStex: Glycerophosphserine transport via diffusion (extracellular to periplasm) | Glycerophosphoserine [extracellular space] <=> Glycerophosphoserine [periplasm] | several | - | - | -
GALtex: D-galactose transport via diffusion (extracellular to periplasm) | D-Galactose [extracellular space] <=> D-Galactose [periplasm] | several | - | - | -
GLNtex: L-glutamine transport via diffusion (extracellular to periplasm) | L-Glutamine [extracellular space] <=> L-Glutamine [periplasm] | several | - | - | -
GLYBtex: Glycine betaine transport via diffusion (extracellular to periplasm) | Glycine betaine [extracellular space] <=> Glycine betaine [periplasm] | several | - | - | -
H2Otex: H2O transport via diffusion (extracellular to periplasm) | H2O [extracellular space] <=> H2O [periplasm] | several | - | none (spontaneous) | -
HIStex: L-histidine transport via diffusion (extracellular to periplasm) | L-Histidine [extracellular space] <=> L-Histidine [periplasm] | several | - | - | -
HOMtex: L-homoserine transport via diffusion (extracellular to periplasm) | L-Homoserine [extracellular space] <=> L-Homoserine [periplasm] | several | - | - | -
HXAtex: Hexanoate transport via diffusion (extracellular to periplasm) | Hexanoate (n-C6:0) [extracellular space] <=> Hexanoate (n-C6:0) [periplasm] | several | - | - | -
ICITtex: Citrate transport via diffusion extracellular to periplasm | Isocitrate [extracellular space] <=> Isocitrate [periplasm] | several | - | - | -
LALALGLUtex: L-alanyl-L-glutamate transport via diffusion (extracellular to periplasm) | L-alanine-L-glutamate [extracellular space] <=> L-alanine-L-glutamate [periplasm] | several | - | - | -
LCTStex: Lactose transport via diffusion (extracellular to periplasm) | Lactose [extracellular space] <=> Lactose [periplasm] | several | - | - | -
LYStex: L-lysine transport via diffusion (extracellular to periplasm) | L-Lysine [extracellular space] <=> L-Lysine [periplasm] | several | - | - | -
MANtex: D-mannose transport via diffusion (extracellular to periplasm) | D-Mannose [extracellular space] <=> D-Mannose [periplasm] | several | - | - | -
METDtex: D-methionine transport via diffusion (extracellular to periplasm) | D-Methionine [extracellular space] <=> D-Methionine [periplasm] | several | - | - | -
MG2tex: Magnesium (Mg+2) transport via diffusion (extracellular to periplasm) | Magnesium [extracellular space] <=> Magnesium [periplasm] | several | - | - | -
MMETtex: S-methyl-L-methionine transport via diffusion (extracellular to periplasm) | S-Methyl-L-methionine [extracellular space] <=> S-Methyl-L-methionine [periplasm] | several | - | - | -
NH4tex: Ammonia transport via diffusion (extracellular to periplasm) | Ammonium [extracellular space] <=> Ammonium [periplasm] | several | - | none (spontaneous) | -
NI2tex: Nickel transport via diffusion (extracellular to periplasm) | Nickel [extracellular space] <=> Nickel [periplasm] | several | - | - | -
NO2tex: Nitrite transport via diffusion (extracellular to periplasm) | Nitrite [extracellular space] <=> Nitrite [periplasm] | several | - | - | -
NO3tex: Nitrate transport via diffusion (extracellular to periplasm) | Nitrate [extracellular space] <=> Nitrate [periplasm] | several | - | - | -
O2tex: Oxygen transport via diffusion (extracellular to periplasm) | O2 [extracellular space] <=> O2 [periplasm] | several | - | none (spontaneous) | -
OCTAtex: Octanoate transport via diffusion (extracellular to periplasm) | Octanoate (n-C8:0) [extracellular space] <=> Octanoate (n-C8:0) [periplasm] | several | - | - | -
ORNtex: Ornithine transport via diffusion (extracellular to periplasm) | Ornithine [extracellular space] <=> Ornithine [periplasm] | several | - | - | -
PACALDtex: Phenethylacetaldehyde transport via diffusion (extracellular to periplasm) | Phenylacetaldehyde [extracellular space] <=> Phenylacetaldehyde [periplasm] | several | - | - | -
PEAMNtex: Phenethylamine transport via diffusion (extracellular to periplasm) | Phenethylamine [extracellular space] <=> Phenethylamine [periplasm] | several | - | - | -
PHEtex: L-phenylalanine transport via diffusion (extracellular to periplasm) | L-Phenylalanine [extracellular space] <=> L-Phenylalanine [periplasm] | several | - | - | -
PPAtex: Propionate transport via diffusion | Propionate (n-C3:0) [extracellular space] <=> Propionate (n-C3:0) [periplasm] | several | - | - | -
PROtex: L-proline transport via diffusion (extracellular to periplasm) | L-Proline [extracellular space] <=> L-Proline [periplasm] | several | - | - | -
PTRCtex: Putrescine transport via diffusion (extracellular to periplasm) | Putrescine [extracellular space] <=> Putrescine [periplasm] | several | - | - | -
RAFFtex: Raffinose transport transport via diffusion extracellular to periplasm | Raffinose [extracellular space] <=> Raffinose [periplasm] | several | - | - | -
RIBtex: Ribose transport via diffusion (extracellular to periplasm) | D-Ribose [extracellular space] <=> D-Ribose [periplasm] | several | - | - | -
SELtex: Selenate transport via diffusion (extracellular to periplasm) | Selenate [extracellular space] <=> Selenate [periplasm] | several | - | - | -
SERtex: L-serine transport via diffusion (extracellular to periplasm) | L-Serine [extracellular space] <=> L-Serine [periplasm] | several | - | - | -
SKMtex: Shikimate transport via diffusion (extracellular to periplasm) | Shikimate [extracellular space] <=> Shikimate [periplasm] | several | - | - | -
SLNTtex: Selenite transport via diffusion (extracellular to periplasm) | Selenite [extracellular space] <=> Selenite [periplasm] | several | - | - | -
SO3tex: Sulfite transport via diffusion (extracellular to periplasm) | Sulfite [extracellular space] <=> Sulfite [periplasm] | several | - | - | -
SO4tex: Sulfate transport via diffusion (extracellular to periplasm) | Sulfate [extracellular space] <=> Sulfate [periplasm] | several | - | - | -
SUCRtex: Sucrose transport transport via diffusion (extracellular to periplasm) | Sucrose [extracellular space] <=> Sucrose [periplasm] | several | - | - | -
SUCtpp: Sucrose transport via permease | Sucrose [periplasm] => Sucrose [cytosol] | several | - | k141_98_26 | -
TETtex: Tetrathionate transport via diffusion extracellular to periplasm | Tetrathionate [extracellular space] <=> Tetrathionate [periplasm] | several | - | - | -
TREtex: Trehalose transport via diffusion (extracellular to periplasm) | Trehalose [extracellular space] <=> Trehalose [periplasm] | several | - | - | -
TRPtex: L-tryptophan transport via diffusion (extracellular to periplasm) | L-Tryptophan [extracellular space] <=> L-Tryptophan [periplasm] | several | - | - | -
TYRtex: L-tyrosine transport via diffusion (extracellular to periplasm) | L-Tyrosine [extracellular space] <=> L-Tyrosine [periplasm] | several | - | - | -
URATEtex: Uric acid transport | Urate [extracellular space] <=> Urate [periplasm] | several | - | - | -
URAtex: Uracil transport via diffusion (extracellular to periplasm) | Uracil [extracellular space] <=> Uracil [periplasm] | several | - | - | -
XANtex: Xanthine transport via diffusion (extracellular to periplasm) | Xanthine [extracellular space] <=> Xanthine [periplasm] | several | - | - | -
XYLtex: D-xylose transport via diffusion (extracellular to periplasm) | D-Xylose [extracellular space] <=> D-Xylose [periplasm] | several | - | - | -